De Novo Triacylglycerol Biosynthesis TG(20:3(5Z,8Z,11Z)/18:0/20:4(8Z,11Z,14Z,17Z)) (PW138155)

Organism: Mus musculus
Category: Metabolic
Propagated by homology from PW023925

Summary:
A triglyceride (TG, triacylglycerol, TAG, or triacylglyceride) is an ester derived from glycerol and three fatty acids. Triglycerides are the main constituents of body fat in humans and other animals, as well as vegetable fat. They are also present in the blood to enable the bidirectional transference of adipose fat and blood glucose from the liver, and are a major component of human skin oils. (Wikipedia) De novo biosynthesis of triglycerides is also known as the phosphatidic acid pathway, and it is mainly associated with the liver and adipose tissue. All membrane-localized enzymes are coloured dark green in the image. First, dihydroxyacetone phosphate (or glycerone phosphate) from glycolysis is used by the cytosolic enzyme glycerol-3-phosphate dehydrogenase [NAD(+)] to synthesize sn-glycerol 3-phosphate. Second, the mitochondrial outer membrane enzyme glycerol-3-phosphate acyltransferase esterifies an acyl-group to the sn-1 position of sn-glycerol 3-phosphate to form 1-acyl-sn-glycerol 3-phosphate (lysophosphatidic acid or LPA). The next three steps are localized to the endoplasmic reticulum membrane. The enzyme 1-acyl-sn-glycerol-3-phosphate acyltransferase converts LPA into phosphatidic acid (1,2-diacyl-sn-glycerol 3-phosphate) by esterifying an acyl-group to the sn-2 position of the glycerol backbone. Next, magnesium-dependent phosphatidate phosphatase catalyzes the conversion of phosphatidic acid into diacylglycerol. Last, the enzyme diacylglycerol O-acyltransferase synthesizes triacylglycerol from diacylglycerol and a fatty acyl-CoA.

Reactions among these elements:
1. Dihydroxyacetone phosphate + NADH => Glycerol 3-phosphate + NAD; enzyme: Glycerol-3-phosphate dehydrogenase [NAD(+)], cytoplasmic (Gpd1)
2. Meadoyl-CoA + Glycerol 3-phosphate => Coenzyme A + LysoPA(20:3(5Z,8Z,11Z)/0:0); enzyme: Glycerol-3-phosphate acyltransferase (Gpam)
3. LysoPA(20:3(5Z,8Z,11Z)/0:0) + Stearoyl-CoA => Coenzyme A + PA(20:3(5Z,8Z,11Z)/18:0); enzyme: 1-Acyl-sn-glycerol-3-phosphate acyltransferase
4. PA(20:3(5Z,8Z,11Z)/18:0) + Water => DG(20:3(5Z,8Z,11Z)/18:0/0:0) + Phosphate; enzyme: Phosphatidate phosphatase
5. DG(20:3(5Z,8Z,11Z)/18:0/0:0) + Eicosatetraenoyl-CoA => TG(20:3(5Z,8Z,11Z)/18:0/20:4(8Z,11Z,14Z,17Z)) + Coenzyme A; enzyme: Diacylglycerol O-acyltransferase

Proteins:
Glycerol-3-phosphate dehydrogenase [NAD(+)], cytoplasmic (Gpd1, P13707); Glycerol-3-phosphate dehydrogenase [NAD(+)], cytoplasmic (Gpd1, Q5DTS5); Glycerol-3-phosphate acyltransferase; 1-acyl-sn-glycerol-3-phosphate acyltransferase

Genes in the diagram:
Gpam, Agpat1, Lpin1, Dgat1

Metabolites:
Coenzyme A; DG(20:3(5Z,8Z,11Z)/18:0/0:0); Dihydroxyacetone phosphate; Eicosatetraenoyl-CoA; Glycerol 3-phosphate; Hydrogen Ion; LysoPA(20:3(5Z,8Z,11Z)/0:0); Meadoyl-CoA; NAD; NADH; PA(20:3(5Z,8Z,11Z)/18:0); Phosphate; Stearoyl-CoA; TG(20:3(5Z,8Z,11Z)/18:0/20:4(8Z,11Z,14Z,17Z)); Water